BiGGr 562_15111: genome-scale metabolic model of Escherichia coli (genome 562.15111)
A strain model in the BiGGr repository.

The model has 2733 reactions, 1943 metabolites and 1504 genes. Metabolites by compartment: cytosol 1134, periplasm 467, extracellular space 342.
The model file names no subsystems; reactions are grouped by the subsystem or pathway that their identifiers have in BiGG, VMH, KEGG or MetaCyc, so a group may be only a fragment of its pathway.

Subsystems (reactions, genes):
- Reactions with no subsystem: 581, 257
- Exchange and demand reactions: 337, 0
- Transport, Inner Membrane: 301, 275
- Transport, Outer Membrane Porin: 268, 9
- Alternate Carbon Metabolism: 208, 207
- Cofactor and Prosthetic Group Biosynthesis: 145, 132
- Transport: 132, 102
- Nucleotide Salvage Pathway: 128, 85
- Inorganic Ion Transport and Metabolism: 68, 68
- Cell Envelope Biosynthesis: 54, 40
- Oxidative Phosphorylation: 49, 94
- Glycerophospholipid metabolism: 39, 11
- Transport, Outer Membrane: 39, 20
- Arginine and proline metabolism: 38, 39
- Membrane Lipid Metabolism: 29, 9
- Purine and Pyrimidine Biosynthesis: 26, 21
- Tyrosine, Tryptophan, and Phenylalanine Metabolism: 24, 24
- Lipopolysaccharide Biosynthesis / Recycling: 22, 23
- Threonine and Lysine Metabolism: 19, 25
- Glycolysis / Gluconeogenesis: 18, 32
- Glycine and Serine Metabolism: 18, 20
- Valine, leucine, and isoleucine metabolism: 16, 16
- Nitrogen metabolism: 14, 12
- Methionine Metabolism: 14, 10
- Citric Acid Cycle: 12, 21
- Cysteine Metabolism: 12, 20
- Pentose phosphate pathway: 12, 14
- Nucleotide Metabolism: 9, 9
- Pyruvate metabolism: 9, 24
- Methylglyoxal Metabolism: 9, 10
- Alanine and Aspartate Metabolism: 8, 12
- Histidine metabolism: 8, 9
- Metabolite Repair: 8, 2
- Anaplerotic Reactions: 7, 10
- Folate Metabolism: 7, 8
- Cofactor and Prosthetic Group Metabolism: 5, 7
- Glyoxylate Metabolism: 5, 4
- Murein Recycling: 5, 5
- Glutamate metabolism: 4, 6
- Purine metabolism: 3, 2
- Amino Acid Metabolism: 2, 2
- Carbohydrates and related molecules: 2, 4
- Alternate Carbon: 2, 1
- Inorganic polyphosphates metabolism: 1, 3
- Vitamins & Cofactor Biosynthesis: 1, 1
- Nicotinate and nicotinamide metabolism: 1, 2
- Cell Wall/Membrane/Envelope Metabolism: 1, 1
- Folate biosynthesis: 1, 1
- Nucleotides and nucleic acids: 1, 0
- Carbohydrate Metabolism: 1, 1
- Pyrimidine metabolism: 1, 2
- Glycine, serine and threonine metabolism: 1, 1
- Alternate Carbon and Nitrogen source, Amines and Polyamines Metabolism: 1, 1
- Galactose metabolism: 1, 1
- Amino acids and related molecules: 1, 1
- ROS Detoxification: 1, 2
- Other Amino Acid Metabolism: 1, 1
- Biomass and maintenance functions: 1, 0
- Benzoate degradation: 1, 1
- Glutathione metabolism: 1, 1

Biomass reaction Biomass reaction: 0.000223 (6R)-10-formyltetrahydrofolate(2-) [cytosol] + 2.6e-05 di-mu-sulfido-diiron(2+) [cytosol] + 0.000223 3-(all-trans-octaprenyl)benzene-1,2-diol [cytosol] + 0.00026 tetra-mu3-sulfido-tetrairon(2+) [cytosol] + 0.513689 L-alanine [cytosol] + 0.000223 (S)-S-adenosyl-L-methionine [cytosol] + 0.295792 L-argininium(1+) [cytosol] + 0.241055 L-asparagine [cytosol] + 0.241055 L-aspartate(1-) [cytosol] + 75.5522 ATP(4-) [cytosol] + 2e-06 biotinate [cytosol] + 0.005205 calcium(2+) [cytosol] + 0.005205 chloride [cytosol] + 0.000576 coenzyme A(4-) [cytosol] + 2.5e-05 cobalt(2+) [cytosol] + 0.133508 CTP(4-) [cytosol] + 0.000709 copper(2+) [cytosol] + 0.09158 L-cysteine zwitterion [cytosol] + 0.026166 dATP(4-) [cytosol] + 0.027017 dCTP(4-) [cytosol] + 0.027017 dGTP(4-) [cytosol] + 0.026166 dTTP(4-) [cytosol] + 0.000223 Flavin adenine dinucleotide oxidized [cytosol] + 0.006715 iron(2+) [cytosol] + 0.007808 iron(3+) [cytosol] + 0.26316 L-glutamine [cytosol] + 0.26316 L-glutamate(1-) [cytosol] + 0.612638 glycine [cytosol] + 0.215096 GTP(4-) [cytosol] + 70.0288 water [cytosol] + 0.094738 L-histidine zwitterion [cytosol] + 0.290529 L-isoleucine zwitterion [cytosol] + 0.195193 potassium(1+) [cytosol] + 0.019456 (KDO)2-lipid IVA(6-) [extracellular space] + 0.450531 L-leucine zwitterion [cytosol] + 0.343161 L-lysinium(1+) [cytosol] + 0.153686 L-methionine [cytosol] + 0.008675 magnesium(2+) [cytosol] + 0.000223 (6R)-5,10-methylenetetrahydrofolate(2-) [cytosol] + 0.000691 manganese(2+) [cytosol] + 7e-06 molybdate [cytosol] + 0.013894 Two disacharide linked murein units, pentapeptide crosslinked tetrapeptide (A2pm->D-ala) (middle of chain) [periplasm] + 0.001831 NAD(1-) [cytosol] + 0.000447 NADP(3-) [cytosol] + 0.013013 ammonium [cytosol] + 0.000323 nickel(2+) [cytosol] + 0.063814 1,2-dihexadecanoyl-sn-glycero-3-phosphoethanolamine zwitterion [periplasm] + 0.075214 Phosphatidylethanolamine (dihexadec-9enoyl, n-C16:1) [periplasm] + 0.185265 L-phenylalanine zwitterion [cytosol] + 0.000223 ferroheme b(2-) [cytosol] + 0.221055 L-proline [cytosol] + 0.000223 pyridoxal 5'-phosphate(2-) [cytosol] + 0.000223 riboflavin [cytosol] + 0.215792 L-serine [cytosol] + 0.000223 siroheme(8-) [cytosol] + 0.004338 sulfate [cytosol] + 9.8e-05 succinyl-CoA(5-) [cytosol] + 0.000223 (6S)-5,6,7,8-tetrahydrofolate(2-) [cytosol] + 0.000223 thiamine(1+) diphosphate(3-) [cytosol] + 0.253687 L-threonine zwitterion [cytosol] + 0.056843 L-tryptophan zwitterion [cytosol] + 0.137896 L-tyrosine [cytosol] + 5.5e-05 ditrans,polycis-undecaprenyl diphosphate(3-) [cytosol] + 0.144104 UTP(4-) [cytosol] + 0.423162 L-valine zwitterion [cytosol] + 0.000341 zinc(2+) [cytosol] => 75.3772 ADP(3-) [cytosol] + 75.3772 hydron [cytosol] + 75.3732 hydrogenphosphate [cytosol] + 0.773903 diphosphate(3-) [cytosol]

Biomass reaction Biomass reaction: 0.000223 (6R)-10-formyltetrahydrofolate(2-) [cytosol] + 0.000223 2-demethylmenaquinol-8 [cytosol] + 2.5e-05 di-mu-sulfido-diiron(2+) [cytosol] + 0.000248 tetra-mu3-sulfido-tetrairon(2+) [cytosol] + 0.000223 5-Methyltetrahydrofolate [cytosol] + 0.000279 acetyl-CoA(4-) [cytosol] + 0.000223 cobamamide [cytosol] + 0.499149 L-alanine [cytosol] + 0.000223 (S)-S-adenosyl-L-methionine [cytosol] + 0.28742 L-argininium(1+) [cytosol] + 0.234232 L-asparagine [cytosol] + 0.234232 L-aspartate(1-) [cytosol] + 75.5522 ATP(4-) [cytosol] + 2e-06 biotinate [cytosol] + 0.004952 calcium(2+) [cytosol] + 0.000223 chorismate(2-) [cytosol] + 0.004952 chloride [cytosol] + 0.002944 Cardiolipin (tetrahexadecanoyl, n-C16:0) [periplasm] + 0.00229 Cardiolipin (tetrahexadec-9-enoyl, n-C16:1) [periplasm] + 0.00118 Cardiolipin (tetraoctadec-11-enoyl, n-C18:1) [periplasm] + 0.000168 coenzyme A(4-) [cytosol] + 2.4e-05 cobalt(2+) [cytosol] + 0.008151 Core oligosaccharide lipid A [extracellular space] + 0.129799 CTP(4-) [cytosol] + 0.000674 copper(2+) [cytosol] + 0.088988 L-cysteine zwitterion [cytosol] + 0.024805 dATP(4-) [cytosol] + 0.025612 dCTP(4-) [cytosol] + 0.025612 dGTP(4-) [cytosol] + 0.024805 dTTP(4-) [cytosol] + 0.000223 enterobactin [cytosol] + 0.000223 Flavin adenine dinucleotide oxidized [cytosol] + 0.006388 iron(2+) [cytosol] + 0.007428 iron(3+) [cytosol] + 0.255712 L-glutamine [cytosol] + 0.255712 L-glutamate(1-) [cytosol] + 0.595297 glycine [cytosol] + 0.154187 Glycogen [cytosol] + 0.000223 glutathionate(1-) [cytosol] + 0.209121 GTP(4-) [cytosol] + 70.0288 water [cytosol] + 0.000223 ferroheme o(2-) [cytosol] + 0.092056 L-histidine zwitterion [cytosol] + 0.282306 L-isoleucine zwitterion [cytosol] + 0.18569 potassium(1+) [cytosol] + 0.437778 L-leucine zwitterion [cytosol] + 3e-06 Lipoate (protein bound) [cytosol] + 0.333448 L-lysinium(1+) [cytosol] + 3.1e-05 malonyl-CoA(5-) [cytosol] + 0.149336 L-methionine [cytosol] + 0.008253 magnesium(2+) [cytosol] + 0.000223 (6R)-5,10-methylenetetrahydrofolate(2-) [cytosol] + 0.000658 manganese(2+) [cytosol] + 7e-06 molybdate [cytosol] + 7e-06 Molybdopterin cytosine dinucleotide [cytosol] + 7e-06 Molybdopterin guanine dinucleotide [cytosol] + 0.000223 menaquinol-8 [cytosol] + 0.001345 Two linked disacharide tripeptide murein units (uncrosslinked, middle of chain) [periplasm] + 0.000605 Two disacharide linked murein units, tripeptide crosslinked tetrapeptide (A2pm->D-ala) (middle of chain) [periplasm] + 0.005381 Two linked disacharide tetrapeptide murein units (uncrosslinked, middle of chain) [periplasm] + 0.005448 Two disacharide linked murein units, tetrapeptide corsslinked tetrapeptide (A2pm->D-ala) (middle of chain) [periplasm] + 0.000673 Three disacharide linked murein units (tetrapeptide crosslinked tetrapeptide (A2pm->D-ala) & tetrapeptide corsslinked tetrapeptide (A2pm->D-ala)) (middle of chain) [periplasm] + 0.001787 NAD(1-) [cytosol] + 4.5e-05 NADH(2-) [cytosol] + 0.000112 NADP(3-) [cytosol] + 0.000335 NADPH(4-) [cytosol] + 0.012379 ammonium [cytosol] + 0.000307 nickel(2+) [cytosol] + 0.044164 1,2-dihexadecanoyl-sn-glycero-3-phosphoethanolamine zwitterion [periplasm] + 0.03435 Phosphatidylethanolamine (dihexadec-9enoyl, n-C16:1) [periplasm] + 0.017704 Phosphatidylethanolamine (dioctadec-11-enoyl, n-C18:1) [periplasm] + 0.010599 Phosphatidylglycerol (dihexadecanoyl, n-C16:0) [periplasm] + 0.008244 Phosphatidylglycerol (dihexadec-9-enoyl, n-C16:1) [periplasm] + 0.004249 Phosphatidylglycerol (dioctadec-11-enoyl, n-C18:1) [periplasm] + 0.180021 L-phenylalanine zwitterion [cytosol] + 0.000223 ferroheme b(2-) [cytosol] + 0.214798 L-proline [cytosol] + 0.03327 1,4-butanediammonium [cytosol] + 0.000223 pyridoxal 5'-phosphate(2-) [cytosol] + 0.000223 ubiquinol-8 [cytosol] + 0.000223 riboflavin [cytosol] + 0.209684 L-serine [cytosol] + 0.000223 siroheme(8-) [cytosol] + 0.004126 sulfate [cytosol] + 0.006744 spermidine(3+) [cytosol] + 9.8e-05 succinyl-CoA(5-) [cytosol] + 0.000223 (6S)-5,6,7,8-tetrahydrofolate(2-) [cytosol] + 0.000223 thiamine(1+) diphosphate(3-) [cytosol] + 0.246506 L-threonine zwitterion [cytosol] + 0.055234 L-tryptophan zwitterion [cytosol] + 0.133993 L-tyrosine [cytosol] + 5.5e-05 ditrans,polycis-undecaprenyl diphosphate(3-) [cytosol] + 0.140101 UTP(4-) [cytosol] + 0.411184 L-valine zwitterion [cytosol] + 0.000324 zinc(2+) [cytosol] => 75.3772 ADP(3-) [cytosol] + 75.3772 hydron [cytosol] + 75.3732 hydrogenphosphate [cytosol] + 0.749831 diphosphate(3-) [cytosol]